Path2Models BMID000000140642: Taurine and hypotaurine metabolism
Organism: Rothia dentocariosa (strain ATCC 17931 / CDC X599 / XDIA)
4 reactions and 7 genes.
The model assigns no subsystems; reactions are grouped by the KEGG pathway of their KEGG reaction, so a group may be only a fragment of its pathway. Arrows are two-way because the pipeline did not curate directions.

- H2O + NAD(+) + L-glutamate <-> H(+) + NADH(2-) + NH4(+) + 2-oxoglutarate in the intracellular. L-glutamate:NAD+ oxidoreductase (deaminating) (EC 1.4.1.2, 1.4.1.3, 1.4.1.4), encoded by HMPREF0733_RS03910 or MetaCyc_GHPW_843_MONOMER. KEGG R00243.
- H2O + L-alanine zwitterion + NAD(+) <-> H(+) + NADH(2-) + NH4(+) + pyruvate in the intracellular. L-Alanine:NAD+ oxidoreductase (deaminating) (EC 1.4.1.1), encoded by HMPREF0733_RS00960. KEGG R00396.
- CoA + acetyl phosphate(2-) <-> acetyl-CoA(4-) + phosphate in the intracellular. acetyl-CoA:phosphate acetyltransferase (EC 2.3.1.8), encoded by pta or MetaCyc_GHPW_774_MONOMER. KEGG R00230.
- acetyl phosphate(2-) + ADP <-> acetate + ATP in the intracellular. ATP:acetate phosphotransferase (EC 2.7.2.1, 2.7.2.15), encoded by HMPREF0733_RS03540 or MetaCyc_GHPW_761_MONOMER. KEGG R00315.